Naphthalene degradation - Photorhabdus laumondii subsp. laumondii DSPV002N
KEGG pathway plum00626
Organism: Photorhabdus laumondii subsp. laumondii DSPV002N (Prokaryotes > Bacteria > Enterobacteria > Photorhabdus)
Derived from the reference map by orthology, which does not show that the pathway is active here.
Class: Metabolism > Xenobiotics biodegradation and metabolism

Reactions
  Salicylate => 2,5-Dihydroxybenzoate. Salicylate + NADH + Oxygen + H+ <=> 2,5-Dihydroxybenzoate + NAD+ + H2O (R07709, EC 1.14.13.172). Catalysed by salicylate 5-hydroxylase large subunit: A4R40_04995; salicylate 5-hydroxylase small subunit: A4R40_05000.
  Salicylate => 2,5-Dihydroxybenzoate. Salicylate + NADPH + Oxygen + H+ <=> 2,5-Dihydroxybenzoate + NADP+ + H2O (R07710, EC 1.14.13.172). Catalysed by salicylate 5-hydroxylase large subunit: A4R40_04995; salicylate 5-hydroxylase small subunit: A4R40_05000.
  1-Hydroxymethylnaphthalene => 1-Naphthaldehyde. 1-Hydroxymethylnaphthalene + NAD+ <=> 1-Naphthaldehyde + NADH + H+ (R06917, EC 1.1.1.1). Catalysed by S-(hydroxymethyl)glutathione dehydrogenase / alcohol dehydrogenase: A4R40_21470; acetaldehyde dehydrogenase / alcohol dehydrogenase: A4R40_12425; alcohol dehydrogenase: A4R40_07915.
  (2-Naphthyl)methanol => 2-Naphthaldehyde. (2-Naphthyl)methanol + NAD+ <=> 2-Naphthaldehyde + NADH + H+ (R06927, EC 1.1.1.1). Catalysed by S-(hydroxymethyl)glutathione dehydrogenase / alcohol dehydrogenase: A4R40_21470; acetaldehyde dehydrogenase / alcohol dehydrogenase: A4R40_12425; alcohol dehydrogenase: A4R40_07915.

Compounds on the reference map, across all species
Catechol; Succinyl-CoA; 2,5-Dihydroxybenzoate; Salicylate; Naphthalene; (2-Naphthyl)methanol; 2,3-Dihydroxytoluene; Naphthalene-1,2-diol; 1-Hydroxy-2-naphthoate; cis-1,2-Dihydronaphthalene-1,2-diol; Salicylaldehyde; trans-o-Hydroxybenzylidenepyruvate; 2-Hydroxychromene-2-carboxylate; 4-Methylcatechol; 1-Methylnaphthalene; cis-1,2-Dihydroxy-1,2-dihydro-8-methylnaphthalene; 1,2-Dihydroxy-8-methylnaphthalene; 2-Hydroxy-8-methylchromene-2-carboxylate; 2-Hydroxy-3-methylbenzalpyruvate; 3-Methylsalicylaldehyde; 3-Methylsalicylate; 1-Hydroxymethylnaphthalene; 1-Naphthaldehyde; 1-Naphthoic acid; cis-1,2-Dihydroxy-1,2-dihydro-8-carboxynaphthalene; 1,2-Dihydroxy-8-carboxynaphthalene; 2-Carboxy-2-hydroxy-8-carboxychromene; 2-Hydroxy-3-carboxybenzalpyruvate; 3-Formylsalicylic acid; 2-Hydroxyisophthalic acid; 2-Methylnaphthalene; 2-Naphthaldehyde; 4-Formylsalicylic acid; 2-Naphthoic acid; cis-1,2-Dihydroxy-1,2-dihydro-7-methylnaphthalene; 4-Methylsalicylate; cis-1,2-Dihydroxy-1,2-dihydro-7-hydroxymethylnaphthalene; 1,2-Dihydroxy-7-hydroxymethylnaphthalene; 2-Hydroxy-7-hydroxymethylchromene-2-carboxylate; 2-Hydroxy-4-hydroxymethylbenzalpyruvate; 4-Hydroxymethylsalicylaldehyde; 4-Hydroxymethylsalicylate; 4-Hydroxymethylcatechol; 5,6,7,8-Tetrahydro-2-naphthoic acid; cis-2-Carboxycyclohexyl-acetic acid; Decahydro-2-naphthoic acid; Tetralin; 2-Naphtylmethylsuccinic acid; Naphthyl-2-methyl-succinyl-CoA; Naphthyl-2-methylene-succinyl-CoA; Naphthyl-2-hydroxymethyl-succinyl CoA; Naphthyl-2-oxomethyl-succinyl-CoA; 2-Naphthoyl-CoA; 1,6-Naphthalenedisulfonic acid; 2,6-Naphthalenedisulfonic acid; 1,2-Dihydroxynaphthalene-6-sulfonate; (Z)-4-(2-Hydroxy-5-sulfonatophenyl)-2-oxo-3-butenoate; 5-Sulfosalicylate; 1-Naphthalenesulfonic acid; 2-Naphthalenesulfonic acid

Related pathways
  Tyrosine metabolism; Benzoate degradation; Xylene degradation
